Anthocyanin biosynthesis in Ligilactobacillus agilis
Subsystem of Lactobacillus agilis strain UMNLA2 (Tjmoutinho/Lactobacillus), a genome-scale metabolic model of Ligilactobacillus agilis. It holds 6 reactions and 1 gene.
The model file names no subsystems; reactions are grouped by the subsystem or pathway that their identifiers have in BiGG, VMH, KEGG or MetaCyc, so a group may be only a fragment of its pathway.

reaction | equation | compartment | EC | gene rule | PMID
rxn07670_c: hydroxycinnamoyl-CoA:anthocyanidin 3,5-diglucoside 5-O-glucoside-6'''-O-hydroxycinnamoyltransferase | 4-Coumaroyl-CoA + Pelargonin ⇌ CoA + Pelargonidin 3-O-beta-D-glucoside 5-O-(6-coumaroyl-beta-D-glucoside) | cytosol | 2.3.1.153 | 1601_._11_._peg_._1031 | -
rxn07721_c: hydroxycinnamoyl-CoA:anthocyanidin 3,5-diglucoside 5-O-glucoside-6'''-O-hydroxycinnamoyltransferase | Caffeoyl-CoA + Cyanin ⇌ CoA + Cyanidin 3-glucoside 5-caffeoylglucoside | cytosol | 2.3.1.153 | 1601_._11_._peg_._1031 | -
rxn07734_c: hydroxycinnamoyl-CoA:anthocyanidin 3,5-diglucoside 5-O-glucoside-6'''-O-hydroxycinnamoyltransferase | Caffeoyl-CoA + Delphin ⇌ CoA + Delphinidin 3-glucoside 5-caffoyl-glucoside | cytosol | 2.3.1.153 | 1601_._11_._peg_._1031 | -
rxn07673_c: hydroxycinnamoyl-CoA:anthocyanidin 3,5-diglucoside 5-O-glucoside-6'''-O-hydroxycinnamoyltransferase | 4-Coumaroyl-CoA + Delphin ⇌ CoA + Delphinidin 3-O-beta-D-glucoside 5-O-(6-coumaroyl-beta-D-glucoside) | cytosol | 2.3.1.153 | 1601_._11_._peg_._1031 | -
rxn07720_c: hydroxycinnamoyl-CoA:anthocyanidin 3,5-diglucoside 5-O-glucoside-6'''-O-hydroxycinnamoyltransferase | Caffeoyl-CoA + Pelargonin ⇌ CoA + Pelargonidin 3-glucoside 5-caffeoylglucoside | cytosol | 2.3.1.153 | 1601_._11_._peg_._1031 | -
rxn07672_c: hydroxycinnamoyl-CoA:anthocyanidin 3,5-diglucoside 5-O-glucoside-6'''-O-hydroxycinnamoyltransferase | 4-Coumaroyl-CoA + Cyanin ⇌ CoA + Cyanidin 3-O-beta-D-glucoside 5-O-(6-coumaroyl-beta-D-glucoside) | cytosol | 2.3.1.153 | 1601_._11_._peg_._1031 | -